One subsystem of Lactobacillus reuteri TD1 (Tjmoutinho/Lactobacillus), a genome-scale metabolic model of Limosilactobacillus reuteri TD1: 10 reactions and 6 genes.
The model file names no subsystems; reactions are grouped by the subsystem or pathway that their identifiers have in BiGG, VMH, KEGG or MetaCyc, so a group may be only a fragment of its pathway.

reaction | equation | compartment | EC | gene rule | PMID
2-amino-4-hydroxy-6-(D-erythro-1,2,3-trihydroxypropyl)-7,8-dihydropteridine glycolaldehyde-lyase | Dihydroneopterin <-> Glycolaldehyde + 6-hydroxymethyl dihydropterin | cytosol | 4.1.2.25 | 1358027_._3_._peg_._1370 | -
ATP:2-amino-4-hydroxy-6-hydroxymethyl-7,8-dihydropteridine 6'-pyrophosphotransferase | ATP + 6-hydroxymethyl dihydropterin <-> AMP + H+ + 2-Amino-4-hydroxy-6-hydroxymethyl-7-8-dihydropteridinediphosphate | cytosol | 2.7.6.3 | 1358027_._3_._peg_._1369 | -
2-amino-4-hydroxy-6-hydroxymethyl-7,8-dihydropteridine-diphosphate:4-aminobenzoate 2-amino-4-hydroxydihydropteridine-6-methenyltransferase | ABEE + 2-Amino-4-hydroxy-6-hydroxymethyl-7-8-dihydropteridinediphosphate -> PPi + H+ + Dihydropteroate | cytosol | 2.5.1.15 | 1358027_._3_._peg_._1365 | -
2-amino-4-hydroxy-6-hydroxymethyl-7,8-dihydropteridine:4-aminobenzoate 2-amino-4-hydroxydihydropteridine-6-methenyltransferase | ABEE + 6-hydroxymethyl dihydropterin <-> H2O + Dihydropteroate | cytosol | 2.5.1.15 | 1358027_._3_._peg_._1365 | -
7,8-dihydropteroate:L-glutamate ligase (ADP-forming) | ATP + L-Glutamate + Dihydropteroate -> ADP + Phosphate + H+ + Dihydrofolate | cytosol | 6.3.2.12, 6.3.2.17 | (1358027_._3_._peg_._1367 or 1358027_._3_._peg_._525) and (1358027_._3_._peg_._1367 or 1358027_._3_._peg_._525) | -
GTP 8,9-hydrolase | H2O + GTP -> Formamidopyrimidine nucleoside triphosphate | cytosol | 3.5.4.16 | 1358027_._3_._peg_._1368 | -
formamidopyrimidine nucleoside triphosphate amidohydrolase | H2O + Formamidopyrimidine nucleoside triphosphate <-> Formate + H+ + 2,5-Diaminopyrimidine nucleoside triphosphate | cytosol | 3.5.4.16 | 1358027_._3_._peg_._1368 | -
2,5-Diaminopyrimidine nucleoside triphosphate mutase | 2,5-Diaminopyrimidine nucleoside triphosphate <-> 2,5-Diamino-6-(5'-triphosphoryl-3',4'-trihydroxy-2'-oxopentyl)- amino-4-oxopyrimidine | cytosol | 3.5.4.16 | 1358027_._3_._peg_._1368 | -
2-Amino-4-hydroxy-6-(erythro-1,2,3-trihydroxypropyl) dihydropteridine triphosphate hydrolase | 2,5-Diamino-6-(5'-triphosphoryl-3',4'-trihydroxy-2'-oxopentyl)- amino-4-oxopyrimidine -> H2O + 7,8-Dihydroneopterin 3'-triphosphate | cytosol | 3.5.4.16 | 1358027_._3_._peg_._1368 | -
Tetrahydrofolate:L-glutamate gamma-ligase (ADP-forming) | ATP + L-Glutamate + Tetrahydrofolate -> ADP + Phosphate + H+ + THF-L-glutamate | cytosol | 6.3.2.17 | (1358027_._3_._peg_._1367 or 1358027_._3_._peg_._525) and (1358027_._3_._peg_._1367 or 1358027_._3_._peg_._525) | -

Genes: 1358027_._3_._peg_._1365, 1358027_._3_._peg_._1370, 1358027_._3_._peg_._1368, 1358027_._3_._peg_._1369, 1358027_._3_._peg_._1367, 1358027_._3_._peg_._525

Subsystem: Folate biosynthesis